De Novo Triacylglycerol Biosynthesis TG(22:0/10:0/10:0) (SMP0101136, PW102176)

Organism: Mus musculus
Category: Metabolite Pathway / Metabolic
Propagated by homology from SMP0026577

Description:
A triglyceride (TG, triacylglycerol, TAG, or triacylglyceride) is an ester derived from glycerol and three fatty acids. Triglycerides are the main constituents of body fat in humans and other animals, as well as vegetable fat. They are also present in the blood to enable the bidirectional transference of adipose fat and blood glucose from the liver, and are a major component of human skin oils (Wikipedia). De novo biosynthesis of triglycerides is also known as the phosphatidic acid pathway, and it is mainly associated with the liver and adipose tissue. All membrane-localized enzymes are coloured dark green in the image. First, dihydroxyacetone phosphate (or glycerone phosphate) from glycolysis is used by the cytosolic enzyme glycerol-3-phosphate dehydrogenase [NAD(+)] to synthesize sn-glycerol 3-phosphate. Second, the mitochondrial outer membrane enzyme glycerol-3-phosphate acyltransferase esterifies an acyl-group to the sn-1 position of sn-glycerol 3-phosphate to form 1-acyl-sn-glycerol 3-phosphate (lysophosphatidic acid or LPA). The next three steps are localized to the endoplasmic reticulum membrane. The enzyme 1-acyl-sn-glycerol-3-phosphate acyltransferase converts LPA into phosphatidic acid (1,2-diacyl-sn-glycerol 3-phosphate) by esterifying an acyl-group to the sn-2 position of the glycerol backbone. Next, magnesium-dependent phosphatidate phosphatase catalyzes the conversion of phosphatidic acid into diacylglycerol. Last, the enzyme diacylglycerol O-acyltransferase synthesizes triacylglycerol from diacylglycerol and a fatty acyl-CoA.

Proteins:
Diacylglycerol O-acyltransferase 1 (Dgat1, Q9Z2A7); Glycerol-3-phosphate acyltransferase 1, mitochondrial (Gpam, Q61586); Phosphatidate phosphatase LPIN1 (Lpin1, Q91ZP3); 1-acyl-sn-glycerol-3-phosphate acyltransferase beta (Agpat2, Q8K3K7); Glycerol-3-phosphate dehydrogenase [NAD(+)], cytoplasmic (Gpd1, P13707)

Metabolites:
Coenzyme A; DG(22:0/10:0/0:0); Decanoyl-CoA; Dihydroxyacetone phosphate; Docosanoyl-CoA; Glycerol 3-phosphate; Hydrogen Ion; LPA(22:0/0:0); NAD; NADH; PA(22:0/10:0); Phosphate; TG(22:0/10:0/10:0); Water

Reactions and transport:
1. NADH + Dihydroxyacetone phosphate + Hydrogen Ion => NAD + Glycerol 3-phosphate; catalysed by Glycerol-3-phosphate dehydrogenase [NAD(+)], cytoplasmic (Gpd1)
2. Docosanoyl-CoA + Glycerol 3-phosphate => Coenzyme A + LPA(22:0/0:0); catalysed by Glycerol-3-phosphate acyltransferase 1, mitochondrial (Gpam)
3. Transport: LPA(22:0/0:0) [Mitochondrial Outer Membrane] => LPA(22:0/0:0) [Endoplasmic Reticulum Membrane]
4. Decanoyl-CoA + LPA(22:0/0:0) => Coenzyme A + PA(22:0/10:0); catalysed by 1-acyl-sn-glycerol-3-phosphate acyltransferase beta (Agpat2)
5. Water + PA(22:0/10:0) => DG(22:0/10:0/0:0) + Phosphate; catalysed by Phosphatidate phosphatase LPIN1 (Lpin1)
6. DG(22:0/10:0/0:0) + Decanoyl-CoA => Coenzyme A + TG(22:0/10:0/10:0); catalysed by Diacylglycerol O-acyltransferase 1 (Dgat1)

Linked pathways:
Glycolysis via Dihydroxyacetone phosphate

References:
PMID 8944226, PMID 3027100, PMID 3755721, PMID 3015943, PMID 11792863, PMID 11138012, PMID 16141072